2-oxoisovalerate decarboxylation to isobutanoyl-CoA in Limosilactobacillus reuteri
Subsystem of Lreu_ra_me (Lactobacillus_reuteri_MM41A_GEM), a genome-scale metabolic model of Limosilactobacillus reuteri. It holds 3 reactions and 3 genes.

1. dihydrolipoamide dehydrogenase;dihydrolipoyl dehydrogenase;lipoamide acyltransferase N6-(dihydrolipoyl)lysine:NAD+ oxidoreductase
   BCAA-dehydrogenase-DH-lipoyl + NAD+ <=> BCAA-dehydrogenase-lipoyl + NADH + H+  (unknownCompartment1)
   Genes: MBLCLPDI_00716
   Evidence: PMID 13767908, 13471525, 16746974, 10966480

2. 2-keto-isovalerate dehydrogenase component;3-methyl-2-oxobutanoate dehydrogenase
   3-methyl-2-oxobutanoate + BCAA-dehydrogenase-lipoyl + H+ <=> BCAA-dehydrogenase-2MP-DH-lipoyl + CO2  (unknownCompartment1)
   Genes: MBLCLPDI_00714

3. lipoamide acyltransferase;dihydrolipoyllysine-residue (2-methylpropanoyl)transferase
   BCAA-dehydrogenase-DH-lipoyl + isobutanoyl-CoA <=> BCAA-dehydrogenase-2MP-DH-lipoyl + coenzyme A  (unknownCompartment1)
   Genes: MBLCLPDI_00715

Genes: MBLCLPDI_00714, MBLCLPDI_00716, MBLCLPDI_00715